Generated by homology with MetaCyc database (JunGeng/Microbiota-D3): Reactions with no subsystem
Organism: Lactobacillus ultunensis DSM 16047
213 reactions and 244 genes.

reaction | equation | compartment | EC | gene rule | PMID
LACTATE-2-MONOOXYGENASE-RXN: lactate oxidase | (S)-lactate + oxygen → hydrogen peroxide + pyruvate | system | 1.1.3.2 | WP_007126034.1 | -
RXN0-5240: D-alanine transaminase | D-alanine + pyridoxal 5'-phosphate ⇌ pyridoxamine 5'-phosphate + pyruvate | system | - | WP_007126763.1 | -
HOMOCYSTEINE-S-METHYLTRANSFERASE-RXN: S-adenosylmethionine:homocysteine S-methyltransferase;S-adenosyl-L-methionine:homocysteine S-methyltransferase | L-homocysteine + S-Adenosyl-L-methionine → S-adenosyl-L-homocysteine + L-methionine + H+ | system | 2.1.1.10 | WP_007125573.1 | -
RXN0-7219: galactoside-arabinose galactohydrolase | 3-O-beta-D-galactopyranosyl-D-arabinose + H2O → aldehydo-D-arabinose + beta-D-galactopyranose | system | - | WP_007126487.1 | -
RXN0-7168: tRNA (5-methoxycarbonylmethoxyuridine)-ribose methyltransferase | 5-methoxycarbonylmethoxyU34-tRNA + S-Adenosyl-L-methionine → S-adenosyl-L-homocysteine + H+ + a 5-(methoxycarbonylmethoxy)-2'-O-methyluridine34 in tRNA | system | - | WP_007125223.1 | -
RXN0-7141: D-ribulose 5-phosphate 1-dehydrogenase | NADH + H+ + D-ribulose 5-phosphate → 1-deoxy-D-xylulose 5-phosphate + NAD+ + H2O | system | - | WP_007125650.1 | 25326299
RXN0-7075: acetyl-CoA:oxalate CoA-transferase | acetyl-CoA + oxalate ⇌ acetate + oxalyl-CoA | system | 2.8.3.19 | WP_007126889.1 | -
RXN-15605: sucrose 6F-phosphate phosphorylase | phosphate + sucrose 6F-phosphate ⇌ beta-D-fructofuranose 6-phosphate + alpha-D-glucopyranose 1-phosphate | system | 2.4.1.329 | WP_007126474.1 | -
RXN0-313: fructose-6-phosphate aldolase | beta-D-fructofuranose 6-phosphate ⇌ dihydroxyacetone + D-glyceraldehyde 3-phosphate | system | - | WP_040529338.1 | -
RXN0-7013: 2''-O-acetyl-ADP-ribose deacetylase | 2''-O-acetyl-ADP-ribose + H2O → acetate + ADP-D-ribose + H+ | system | - | WP_007125982.1 | 21257746
RXN0-6994: methyl beta-D-glucoside 6-phosphate glucohydrolase | methyl beta-D-glucoside 6-phosphate + H2O → beta-D-glucose 6-phosphate + methanol | system | 3.2.1.86 | WP_007125451.1 or WP_007126722.1 or WP_148449539.1 | -
RXN0-6950: 23S rRNA m7G2069 methyltransferase | 23S-rRNA-guanine-2069 + S-Adenosyl-L-methionine → 23S-rRNA-N7-methylguanine-2069 + S-adenosyl-L-homocysteine | system | 2.1.1.264 | WP_007126225.1 | -
RXN0-6727: (S)-NADHX dehydratase | ADP + (S)-NADHX → AMP + NADH + H+ + phosphate | system | 4.2.1.136 | WP_007126599.1 | 21994945
RXN0-6382: inosine triphosphate pyrophosphatase | ITP + H2O → IMP + diphosphate + H+ | system | 3.6.1.66, 3.6.1.9 | WP_007126939.1 | -
RXN0-5462: GTPase;GTP triphosphatase;GTP phosphatase;GTP phosphohydrolase;GTPase, ribosome-stimulated | GTP + H2O → GDP + H+ + phosphate | system | 3.6.5.1, 3.6.5.2, 3.6.5.3, 3.6.5.4, 3.6.5.5, 3.6.5.6, 3.6.1.15 | WP_007125364.1 or WP_007125413.1 or WP_007125426.1 or WP_007125543.1 or WP_007126093.1 or WP_007126266.1 or WP_007126301.1 | -
RXN-15343: sucrose kinase | ATP + sucrose ⇌ ADP + sucrose 6G-phosphate + H+ | system | - | WP_007125617.1 or WP_007126475.1 or WP_007126498.1 or WP_007126770.1 or WP_081445820.1 | 21931163
RXN0-5363: beta-galactosidase | alpha-lactose ⇌ allolactose | system | - | WP_007126487.1 | -
RXN0-5295: arbutin 6-phosphate glucohydrolase;arbutin-6-phosphate glucohydrolase | arbutin-6-phosphate + H2O → beta-D-glucose 6-phosphate + hydroquinone | system | 3.2.1.86 | WP_007125285.1 or WP_007125451.1 or WP_007125459.1 or WP_007125463.1 or WP_007125667.1 or WP_007126722.1 or WP_148449539.1 | -
RXN0-5234: allothreonine acetaldehyde-lyase (glycine-forming) | ALLO-THR → acetaldehyde + glycine | system | - | WP_007126763.1 | -
RXN0-5209: Ap3A synthetase | ADP + ATP + H+ → bis(5'-adenosyl) triphosphate + diphosphate | system | - | WP_040529985.1 | -
RXN0-5208: Ap4A synthetase | 2 ATP + H+ → bis(5'-adenosyl) tetraphosphate + diphosphate | system | - | WP_040529985.1 | -
RXN0-5189: 3 methyl-adenine DNA glycosylase | DNA-3-methyladenines + H2O → 3-methyladenine + DNA with removed adenine mismatch leaving an AP site | system | 3.2.2.20 | WP_007126996.1 | -
RXN0-5187: FMN phosphatase | FMN + H2O → phosphate + riboflavin | system | 3.1.3.102 | WP_007125149.1 or WP_007125333.1 or WP_007125796.1 or WP_007126765.1 | -
GALACTOACETYLTRAN-RXN: galactoside O-acetyltransferase | acetyl-CoA + Beta-D-Galactosides → 6-Acetyl-Beta-D-Galactosides + CoA | system | 2.3.1.18 | WP_007125575.1 or WP_007125695.1 or WP_007125732.1 | -
RXN0-5141: 4-nitrobenzaldehyde reductase | 4-nitrobenzaldehyde + NADPH + H+ → 4-nitrobenzyl alcohol + NADP+ | system | 1.1.1.91 | WP_007125117.1 or WP_007125799.1 or WP_081445808.1 | -
RXN0-5052: aminopeptidase | Aminopeptidase-Substrates + H2O → Amino-Acids-20 + 2 H+ + C-terminal proteinogenic amino-acid residue | system | - | WP_007125345.1 or WP_007126943.1 | -
RXN0-382: 1-deoxy-D-xylulose kinase | ATP + 1-deoxy-D-xylulose → ADP + 1-deoxy-D-xylulose 5-phosphate + H+ | system | - | WP_007126846.1 | -
RXN0-279: cysteine sulfinate desulfinase | 3-sulfino-L-alanine + H2O → L-alanine + H+ + sulfite | system | - | WP_007125165.1 | -
RXN0-2584: uracil-DNA glycosylase | 2'-deoxyuridine in DNA + H2O → DNA with removed adenine mismatch leaving an AP site + uracil | system | 3.2.2.27 | WP_007125266.1 | -
RXN0-21: glutathione exporter | ATP + H2O → ADP + H+ + phosphate | system | - | WP_007126641.1 or WP_007126642.1 | -
RXN0-1603: xanthosine triphosphate pyrophosphatase | H2O + XTP → diphosphate + H+ + XMP | system | 3.6.1.66 | WP_007126939.1 | -
GMP-SYN-NH3-RXN: xanthosine-5'-phosphate:ammonia ligase (AMP-forming) | ammonium + ATP + XMP → AMP + GMP + diphosphate + 2 H+ | system | - | WP_007126739.1 | -
GMP-REDUCT-RXN: GMP reductase | GMP + NADPH + 2 H+ → ammonium + IMP + NADP+ | system | 1.7.1.7 | WP_007125950.1 | -
RXN0-1602: deoxyinosine triphosphate pyrophosphatase | dITP + H2O → dIMP + diphosphate + H+ | system | 3.6.1.66 | WP_007126939.1 | -
DIENOYLCOAREDUCT-RXN: 2,4-dienoyl-CoA reductase | NADPH + H+ + trans-Delta2, cis-Delta4-decadienoyl-CoA → NADP+ + (2E)-dec-2-enoyl-CoA | system | 1.3.1.34 | WP_007125706.1 | -
CYTIDINEKIN-RXN: cytidine kinase | cytidine + GTP → CMP + GDP + H+ | system | 2.7.1.213 | WP_007125137.1 | -
RXN-14461: flavin transferase | FAD + -Thr- → AMP + Protein-flavinated-threonines | system | 2.7.1.180 | WP_040529532.1 | 23558683
RXN-14236: urocanate reductase | A(H2) + urocanate → an oxidized electron carrier + 3-(1H-imidazol-4-yl)propanoate | system | 1.3.99.33 | WP_007125479.1 or WP_007127081.1 | 23078170
CARBAMATE-KINASE-RXN: carbamate kinase | ammonium + ATP + hydrogencarbonate ⇌ ADP + carbamoyl phosphate + H+ + H2O | system | 2.7.2.2 | WP_040529712.1 | 16590733, 11078889
ATPASE-RXN: ATPase;ATP phosphatase;ATP triphosphatase | ATP + H2O → ADP + H+ + phosphate | system | 3.6.1.15, 3.6.1.3 | WP_007126021.1 | -
ASPARTATE-RACEMASE-RXN: aspartate racemase | L-aspartate → D-aspartate | system | 5.1.1.13 | WP_007126029.1 | -
6.3.1.12-RXN: undecaprenyl-pyrophosphoryl-MurNAc-(pentapeptide)-N-acetylglucosamine:D-aspartate ligase | ATP + D-aspartate + ditrans,octacis-undecaprenyldiphospho-N-acetyl-(N-acetyl-beta-D-glucosaminyl)muramoyl-L-alanyl-gamma-D-glutamyl-L-lysyl-D-alanyl-D-alanine → ADP + ditrans,octacis-undecaprenyldiphospho-N-acetyl-(N-acetylglucosaminyl)muramoyl-L-alanyl-gamma-D-glutamyl-N-(beta-D-asparatyl)-L-lysyl-D-alanyl-D-alanine + H+ + phosphate | system | 6.3.1.12 | WP_007126991.1 | -
6-PHOSPHO-BETA-GLUCOSIDASE-RXN: 6-phospho-beta-D-glucosyl-(1,4)-D-glucose glucohydrolase;6-phospho-beta-D-glucosyl-(1-4)-D-glucose glucohydrolase | 4-O-(6-O-phosphonato-beta-D-glucopyranosyl)-D-glucopyranose + H2O → D-glucose-6-phosphate + D-Glucose | system | 3.2.1.86 | WP_007125285.1 or WP_007125459.1 or WP_007125463.1 or WP_007125667.1 or WP_007126689.1 | -
TRANS-RXN-157: transport and phosphorylation of D-glucopyranose;transport and phosphorylation of D-glucose;D-glucopyranose PTS permease | D-Glucose + Hpr-pi-phospho-L-histidines → D-glucose-6-phosphate + -His- | system | 2.7.1.199 | WP_007125000.1 or WP_007125001.1 or WP_007125002.1 or WP_007125071.1 or WP_007125178.1 or WP_007125284.1 or WP_007125591.1 or WP_007126916.1 | -
RXN-13142: NADPHX epimerase | (R)-NADPHX → (S)-NADPHX | system | 5.1.99.6 | WP_007126599.1 | 21994945
RXN-13141: (S)-NADPHX dehydratase | ADP + (S)-NADPHX → AMP + NADPH + H+ + phosphate | system | 4.2.1.136 | WP_007126599.1 | 21994945
2.1.1.63-RXN: O6-alkylguanine-DNA-alkyltransferase;O-6-methylguanine-DNA methyltransferase | DNA (CONTAINING 6-O-METHYLGUANINE) + PROT-CYS → DNA-Guanines + Protein-S-methyl-L-cysteine | system | 2.1.1.63 | WP_007126754.1 | -
4.3.1.17-RXN: L-serine dehydratase;L-serine ammonia-lyase;serine deaminase;L-serine deaminase | L-serine → ammonium + pyruvate | system | 4.3.1.17 | WP_007126418.1 | -
4.2.99.18-RXN: DNA-AP site lyase | DNA containing an apurinic/apyrimidinic site → 3-terminal-unsaturated-sugars + 5-Phospho-terminated-DNAs + H+ | system | 4.2.99.18 | WP_007126230.1 | -
DNA-LIGASE-NAD+-RXN: DNA ligase | 3-Hydroxy-Terminated-DNAs + 5-Phospho-terminated-DNAs + NAD+ → AMP + DNA-N + beta-nicotinamide D-ribonucleotide + H+ | system | 6.5.1.6, 6.5.1.2 | WP_007125096.1 | -
3.4.11.18-RXN: methionine aminopeptidase | Protein-With-N-Terminal-Met + H2O → L-methionine + N-Terminal amino acid | system | 3.4.11.18 | WP_007125190.1 | -
TRANS-RXN-94B: melibiose:H+/Na+/Li+ symporter | ⇌ | several | - | WP_040529770.1 | -
TRANS-RXN-94A: melibiose:H+/Na+/Li+ symporter | ⇌ | several | - | WP_040529770.1 | -
3.4.17.8-RXN: muramoylpentapeptide carboxypeptidase;muramoyl pentapeptide carboxypeptidase | UDP-N-acetyl-alpha-D-muramoyl-L-alanyl-gamma-D-glutamyl-meso-2,6-diaminopimeloyl-D-alanyl-D-alanine + H2O → D-alanine + UDP-N-acetylmuramoyl-L-alanyl-gamma-D-glutamyl-meso-2,6-diaminopimeloyl-D-alanine | system | 3.4.17.8, 3.4.16.4 | WP_007126600.1 | -
RXN-19256: D-alanyl-D-alanine carboxypeptidase | N-acetyl-muramoyl-(L-alanyl-gamma-D-glutamyl-L-lysyl-D-alanyl-D-alanine) + H2O ⇌ N-acetyl-muramoyl-(L-alanyl-gamma-D-glutamyl-L-lysyl-D-alanine) + D-alanine | system | 3.4.16.4 | WP_007126600.1 | -
RXN-19249: D-alanyl-D-alanine carboxypeptidase | Nalpha,Nepsilon-diacetyl-lysyl-D-alanyl-D-alanine + H2O ⇌ Nalpha,Nepsilon-diacetyl-lysyl-D-alanine + D-alanine + H+ | system | 3.4.16.4 | WP_007126600.1 | -
3.4.11.4-RXN: tripeptide aminopeptidase | L-amino acid tripeptide zwitterion + H2O → Amino-Acids-20 + DIPEPTIDES | system | 3.4.11.4 | WP_007126254.1 or WP_007126519.1 | -
RXN-12265: fumonisin B1 esterase | fumonisin B1 + 2 H2O → aminopentol + 2 propane-1,2,3-tricarboxylate + 2 H+ | system | 3.1.1.87 | WP_007125733.1 | 19922747
3.2.2.23-RXN: DNA-formamidopyrimidine glycosylase | DNA-containing-diamino-hydro-formamidops + H2O → 2,6-diamino-4-hydroxy-5-(N-methyl)formamidopyrimidine + DNA with removed adenine mismatch leaving an AP site | system | 3.2.2.23 | WP_007126547.1 | -
RXN-12088: alpha-galactosidase | Alpha-D-Galactosides + H2O → alpha-D-galactopyranose + Non-Galactosylated-Galactose-Acceptors | system | 3.2.1.22 | WP_007125617.1 or WP_007126475.1 or WP_007126498.1 or WP_007126770.1 or WP_081445820.1 | -
RXN-12085: cortisol dehydrogenase | cortisol + NADP+ ⇌ cortisone + NADPH + H+ | system | - | WP_007125525.1 | 17074428
RXN-12042: UDP-N-acetylmuramoyl-L-alanyl-D-glutamate--D-lysine ligase | ATP + D-lysine + UDP-N-acetyl-alpha-D-muramoyl-L-alanyl-D-glutamate → ADP + UDP-N-acetyl-alpha-D-muramoyl-L-alanyl-gamma-D-glutamyl-Nepsilon-D-lysine + H+ + phosphate | system | 6.3.2.37 | WP_007126028.1 | -
2.7.8.6-RXN: undecaprenyl-phosphate galactose phosphotransferase | UDP-alpha-D-galactose + di-trans,octa-cis-undecaprenyl phosphate ⇌ alpha-D-galactosyl-diphosphoundecaprenol + UMP | system | 2.7.8.6 | WP_007126098.1 | -
RXN-11839: tRNA pseudouridine55 synthase | a tRNA uridine55 → a pseudouridine55 in tRNA | system | 5.4.99.25 | WP_007126310.1 | -
RXN-11837: 23S rRNA pseudouridine1911/1915/1917 synthase | 23S-rRNA-uridine1911-1915-1917 → 23S-rRNA-pseudouridine1911-1915-1917 | system | 5.4.99.23 | WP_007126220.1 or WP_007126578.1 or WP_040529347.1 | -
RXN-11836: 23S rRNA pseudouridine2605 synthase | 23S-rRNA-uridine2605 → 23S-rRNA-pseudouridine2605 | system | 5.4.99.22 | WP_007125538.1 | -
RXN-11833: 16S rRNA pseudouridine516 synthase | 16S-rRNA-uridine516 → 16S-rRNA-pseudouridine516 | system | 5.4.99.19 | WP_007126356.1 | -
2.7.10.1-RXN: tyrosine kinase;tyrosine-protein kinase;protein-tyrosine kinase | ATP + Protein-Tyrosines → ADP + H+ + L-tyrosine-phosphate residue | system | 2.7.10.2, 2.7.12.1, 2.7.10.1 | WP_007126096.1 | -
2.4.1.78-RXN: bactoprenyl glucosyl transferase | UDP-alpha-D-glucose + di-trans,octa-cis-undecaprenyl phosphate → beta-D-glucosyl-1-phosphoundecaprenol + UDP | system | 2.4.1.78 | WP_007126364.1 | -
RXN-17824: O4-methylthymine-DNA methyltransferase;O-4-methylthymine-DNA methyltransferase | CPD-19186 + PROT-CYS → Protein-S-methyl-L-cysteine + a thymine in DNA | system | 2.1.1.63 | WP_007126754.1 | -
RXN-11458: geranylfarnesyl diphosphate synthase | 3 isopentenyl diphosphate + geranylgeranyl diphosphate → all-trans-heptaprenyl diphosphate + 3 diphosphate | system | - | WP_007126640.1 | -
RXN-12472: tRNA (adenine22-N1)-methyltransferase | S-Adenosyl-L-methionine + an adenine22 in tRNA → S-adenosyl-L-homocysteine + H+ + N1-methyladenine22 in tRNA | system | 2.1.1.217 | WP_040529702.1 | -
RXN-11860: tRNA (cytidine-2'-O)-ribose methyltransferase | Cytidine-34-tRNAs + S-Adenosyl-L-methionine → 2-O-Methylcytidine-34-tRNAs + S-adenosyl-L-homocysteine + H+ | system | 2.1.1.207 | WP_007125223.1 | -
AMINOCYL-TRNA-HYDROLASE-RXN: peptidyl-tRNA hydrolase | N-Substituted-Aminoacyl-tRNA + H2O → N-Substituted-Amino-Acids + H+ + an uncharged tRNA | system | 3.1.1.29 | WP_007126780.1 | -
RXN-12458: tRNA (guanine37-N1)-methyltransferase;tRNA m1G37 methyltransferase | Guanine37-in-tRNA + S-Adenosyl-L-methionine → S-adenosyl-L-homocysteine + H+ + an N1-methylguanine37 in tRNA | system | 2.1.1.228 | WP_007126339.1 | -
TRNA-PSEUDOURIDINE-SYNTHASE-I-RXN: tRNA pseudouridine38-40 synthase | a tRNA uridine38-40 → a pseudouridine38-40 in tRNA | system | 5.4.99.12 | WP_007126820.1 | -
RXN0-1281: tRNA-dihydrouridine synthase;tRNA-dihydrouridine16 synthase | NADPH + H+ + a tRNA containing uridine → NADP+ + a tRNA containing 5,6-dihydrouridine | system | - | WP_148449492.1 | 11983710
RXN-11865: tRNA (5-carboxymethylaminomethyluridine)-ribose methyltransferase | 5-carbo-me-ami-me-ur-34-tRNALeu + S-Adenosyl-L-methionine → 5-CarboxyMeAmMe-2-O-MeU34-tRNALeu + S-adenosyl-L-homocysteine + H+ | system | 2.1.1.207 | WP_007125223.1 | -
TRANS-RXN0-479: selenite ABC transporter;selenite  ABC transporter | ATP + H2O → ADP + H+ + phosphate | system | - | WP_007126823.1 | -
RXN-15041: D-aminoacyl-tRNA deacylase | D-aminoacyl-tRNAs + H2O → D-Amino-Acids + H+ + an uncharged tRNA | system | 3.1.1.96 | WP_007125508.1 | -
ABC-70-RXN: sulfate  ABC transporter;sulfate ABC transporter | ATP + H2O → ADP + H+ + phosphate | system | - | WP_007126823.1 | -
ABC-27-RXN: transport of phosphate | ATP + H2O → ADP + H+ + phosphate | system | 7.3.2.1 | WP_007126854.1 or WP_007126856.1 or WP_148449493.1 | -
TRANS-RXN0-268: Transport of L-Ala-D-Glu-meso-A2pm | ATP + H2O → ADP + H+ + phosphate | system | - | WP_007125373.1 or WP_007125374.1 or WP_007126665.1 or WP_007126668.1 or WP_007126669.1 or WP_007126670.1 or WP_007126671.1 | -
RXN-19779: Na+ ABC efflux transporter | ATP + H2O → ADP + H+ + phosphate | system | 7.2.2.4 | WP_007126206.1 or WP_040529811.1 | -
TRANS-RXN-62B: transport of glycine | ⇌ | several | - | WP_007125006.1 or WP_007125471.1 or WP_007125943.1 or WP_040529517.1 | -
METHIONYL-TRNA-FORMYLTRANSFERASE-RXN: 10-formyltetrahydrofolate:L-methionyl-tRNAfMet N-formyltransferase | FORMYL-THF-GLU-N + L-methionyl-tRNA(fMet) → N-formyl-L-methionyl-tRNA(fMet) + H+ + H4PteGlun | system | 2.1.2.9 | WP_040529367.1 | -
RXN-12588: cysteine desulfurtrase;cysteine desulfurase;L-cysteine desulfurase | L-cysteine + Unsulfurated-Sulfur-Acceptors → L-alanine + S-sulfanyl-[sulfur acceptor] | system | 2.8.1.7 | WP_007125165.1 or WP_007125400.1 or WP_007126370.1 | -
RXN-1961: tRNAIle-lysidine synthetase | ATP + 16S rRNA cytosine + L-lysine → AMP + Lysidine-tRNA-Ile2 + diphosphate + 2 H+ | system | 6.3.4.19 | WP_007126785.1 | -
RXN0-11: transport of glutathione | ATP + H2O → ADP + H+ + phosphate | system | - | WP_040529369.1 or WP_040529377.1 | -
TRANS-RXN-167: N-acetyl-D-galactosamine PTS;N-acetylglucosamine PTS permease;N-acetyl-D-glucosamine PTS permease | Hpr-pi-phospho-L-histidines + N-Acetyl-D-glucosamine → -His- + N-Acetyl-D-glucosamine 6-phosphate | system | 2.7.1.193 | WP_007125000.1 or WP_007125001.1 or WP_007125002.1 or WP_007125115.1 or WP_007126916.1 | 17933912, 8969209
TRANS-RXN0-577: adenine transporter | → | several | - | WP_040529493.1 | -
RXN0-1081: tRNA adenosine34 deaminase | H+ + H2O + [tRNAArg2]-adenosine34 → ammonium + Hypoxanthine-37-In-tRNA-Alanines | system | - | WP_040530028.1 | -
ABC-63-RXN: Zn2+ ABC transporter | ATP + H2O → ADP + H+ + phosphate | system | - | WP_040529551.1 | -
ABC-24-RXN: putrescine/spermidine ABC transporter | ATP + H2O → ADP + H+ + phosphate | system | - | WP_007125273.1 or WP_007125274.1 or WP_040529354.1 or WP_081445803.1 | -
RXN-11593: 16S rRNA m5C1407 methyltransferase | 16S-rRNA-cytosine1407 + S-Adenosyl-L-methionine → 16S-rRNA-5-O-methylcytosine1407 + S-adenosyl-L-homocysteine + H+ | system | 2.1.1.178 | WP_007126243.1 | -
RXN-19814: cyclic-di-AMP phosphodiesterase | cyclic di-3',5'-adenylate + H2O → 5'-O-phosphonoadenylyl-(3'rarr5')-adenosine + H+ | system | - | WP_007125848.1 | -
RXN-19815: pApA hydrolase | 5'-O-phosphonoadenylyl-(3'rarr5')-adenosine + H2O → 2 AMP + H+ | system | - | WP_007126925.1 | -
RXN-19813: oleate kinase | ATP + oleate → ADP + oleoyl phosphate | system | - | WP_007125369.1 or WP_007126215.1 or WP_040529385.1 or WP_040529484.1 | -
RXN-19807: fatty acid kinase | ATP + Fatty-Acids → ADP + Acyl-Phosphates | system | - | WP_007125369.1 | -
RXN-11637: 16S rRNA 2'-O-ribose C1402 methyltransferase | 16S rRNA cytosine + S-Adenosyl-L-methionine → 16S-rRNA-2-O-methylcytidine1402 + S-adenosyl-L-homocysteine + H+ | system | 2.1.1.198 | WP_007126874.1 | -
RXN-11633: 16S rRNA m62A1518,m62A1519 dimethyltransferase | 16S-rRNA-adenine1518-adenine1519 + 4 S-Adenosyl-L-methionine → 16S-rRNA-N6-dimethyladenine1518-1519 + 4 S-adenosyl-L-homocysteine + 4 H+ | system | 2.1.1.182 | WP_007126713.1 | -
RXN-19777: quinol:hydrogen peroxide oxidoreductase | 6-decylubiquinol + hydrogen peroxide ⇌ 6-decylubiquinone + 2 H2O | system | - | WP_007126643.1 | -
RXN-11638: 16S rRNA m4C1402 methyltransferase | 16S rRNA cytosine + S-Adenosyl-L-methionine → 16S-rRNA-N4-methylcytidine1402 + S-adenosyl-L-homocysteine + H+ | system | 2.1.1.199 | WP_040529426.1 | -
TRANS-RXN0-574: transport of glucose | → | several | - | WP_007125175.1 | -
RXN-11591: 16S rRNA m5C967 methyltransferase | 16S-rRNA-cytosine967 + S-Adenosyl-L-methionine → 16S-rRNA-5-O-methylcytosine967 + S-adenosyl-L-homocysteine + H+ | system | 2.1.1.176 | WP_007125361.1 | -
RXN-19735: malonate decarboxylase | malonate + H+ → acetate + CO2 | system | 4.1.1.88 | WP_007126583.1 or WP_040529820.1 or WP_040529896.1 | -
RXN66-449: sodium independent tryptophan transport;Sodium independent tryptophan transport | → | several | - | WP_007125818.1 | -
TRANS-RXN0-513: lanthionine ABC transporter | ATP + H2O → ADP + H+ + phosphate | system | - | WP_007125140.1 or WP_007125141.1 or WP_007127018.1 or WP_007127145.1 or WP_040530138.1 | -
RXN-11601: 23S rRNA m5U1939 methyltransferase | 23S-rRNA-uracil-1939 + S-Adenosyl-L-methionine → 23S-rRNA 5-methyluridine + S-adenosyl-L-homocysteine + H+ | system | 2.1.1.190 | WP_040529312.1 | -
RXN-11578: 16S rRNA m7G527 methyltransferase | 16S-rRNA-guanine-527 + S-Adenosyl-L-methionine → 16S-rRNA-N7-methylguanine527 + S-adenosyl-L-homocysteine | system | 2.1.1.170 | WP_007126016.1 | -
RXN-11598: 16S rRNA m3U1498 methyltransferase | 16S rRNA uracil + S-Adenosyl-L-methionine → 16S rRNA containing N3-methylated uridine + S-adenosyl-L-homocysteine + H+ | system | 2.1.1.193 | WP_007127169.1 | -
RXN-12462: 16S rRNA (cytidine1409-2'-O)-methyltransferase | 16S-rRNA-cytidine1409 + S-Adenosyl-L-methionine → 16S-rRNA-2-O-methylcytidine1409 + S-adenosyl-L-homocysteine + H+ | system | 2.1.1.227 | WP_007125353.1 | -
TRANS-RXN-365: deoxycholate efflux pump | → | several | - | WP_007125110.1 or WP_007125123.1 or WP_007126645.1 or WP_007126755.1 | -
RXN-11588: 23S rRNA 2'-O-ribose G2251 methyltransferase | 23S-rRNA-guanine-2551 + S-Adenosyl-L-methionine → 2-O-methylguanosine2251 in 23S rRNA + S-adenosyl-L-homocysteine + H+ | system | 2.1.1.185 | WP_007126843.1 | -
RXN0-2501: chloride:H+ antiporter;chloride:H+ antiporter ClcA | ⇌ | several | - | WP_007125864.1 or WP_007126407.1 | -
RXN-11574: 23S rRNA m2G2445 methyltransferase | 23S-rRNA-guanine-2445 + S-Adenosyl-L-methionine → 23S-RRNA-N2-METHYLGUANINE2445 + S-adenosyl-L-homocysteine + H+ | system | 2.1.1.173 | WP_007126225.1 | -
RXN-12463: 23S rRNA (cytidine1920-2'-O)-methyltransferase | 23S-rRNA-cytidine-1920 + S-Adenosyl-L-methionine → 23S-rRNA-2-O-methylcytidine1920 + S-adenosyl-L-homocysteine + H+ | system | 2.1.1.226 | WP_007125353.1 | -
TRANS-RXN0-510: N-acetyl-DL-methionine transport | ATP + H2O → ADP + H+ + phosphate | system | - | WP_007125475.1 or WP_007125476.1 or WP_007125477.1 or WP_007125804.1 or WP_007126817.1 | -
TRANS-RXN0-447: transport of adenine | ⇌ | several | - | WP_007125879.1 or WP_007125882.1 | -
ABC-16-RXN: maltose ABC transporter | ATP + H2O → ADP + H+ + phosphate | system | 7.5.2.1 | WP_007125978.1 or WP_007125980.1 or WP_007125981.1 | -
RXN0-3: L-cysteine exporter | ATP + H2O → ADP + H+ + phosphate | system | - | WP_007126641.1 or WP_007126642.1 | -
RXN0-2421: Fe2+:H+ symporter | ⇌ | several | - | WP_007125169.1 | -
TRANS-RXN-178: Cu-ATPase;copper-transporting ATPase;Cu transporting P-type ATPase;copper P1B-ATPase | ATP + H2O → ADP + H+ + phosphate | system | - | WP_007125872.1 | 7499355
TRANS-RXN-146: polyisoprenol-linked O-antigen repeat unit flippase | → | several | - | WP_007126106.1 or WP_040529302.1 | -
3.6.3.10-RXN: ATP phosphohydrolase (H+/K+-exchanging) | ATP + H2O → ADP + H+ + phosphate | system | - | WP_007125220.1 | -
TRANS-RXN-126: branched chain amino acid transporter BrnQ | ⇌ | several | - | WP_007125740.1 | -
ABC-13-RXN: transport of L-glutamate | ATP + H2O → ADP + H+ + phosphate | system | 7.4.2.1 | WP_007125138.1 or WP_007125891.1 or WP_040529757.1 | -
RXN0-5203: transport of D-cycloserine | ⇌ | several | - | WP_007125006.1 or WP_007125471.1 or WP_007125943.1 or WP_040529517.1 | 4574696, 1097389
RXN-19369: cob(I)alamin adenosyltransferase | 2 ATP + 2 -His- + 2 CPD-20918 + Reduced-Flavoproteins → 2 B12-Methylmalonyl-CoA-Mutase + 2 RH + 2 RH + Oxidized-Flavoproteins + 2 triphosphate | system | 2.5.1.17 | WP_007125812.1 | -
TRANS-RXN0-200: Zn2+:H+ antiporter | ⇌ | several | - | WP_007126829.1 | -
TRANS-RXN0-593: L-cystine ABC transporter | ATP + H2O → ADP + H+ + phosphate | system | - | WP_007125140.1 or WP_007125141.1 or WP_007127018.1 or WP_007127145.1 or WP_040530138.1 | -
TRANS-RXN0-503: maltotriose ABC transporter | ATP + H2O → ADP + H+ + phosphate | system | 7.5.2.1 | WP_007125978.1 or WP_007125980.1 or WP_007125981.1 | -
TRANS-RXN0-222: transport of L-aspartate | ATP + H2O → ADP + H+ + phosphate | system | 7.4.2.1 | WP_007125138.1 or WP_007125891.1 or WP_040529757.1 | -
RXN0-5130: transport of D-serine | ⇌ | several | - | WP_007125006.1 or WP_007125471.1 or WP_007125943.1 or WP_040529517.1 | 4574696, 1097389
TRANS-RXN-211: cystine/glutamate antiport | → | several | - | WP_040529343.1 | 18181196
TRANS-RXN-167A: D-glucosamine PTS permease | GLUM + Hpr-pi-phospho-L-histidines → D-Glucosamine phosphate + -His- | system | 2.7.1.191 | WP_007125000.1 or WP_007125001.1 or WP_007125002.1 or WP_007126916.1 | -
TRANS-RXN0-519: methyl-alpha-D-galactpyranoside transport | ⇌ | several | - | WP_040529770.1 | -
RXN-5076: xanthine:H+ symporter XanQ;xanthine:H+ symporter XanP | ⇌ | several | - | WP_007126737.1 | -
ABC-25-RXN: putrescine/spermidine ABC transporter;transport of putresince | ATP + H2O → ADP + H+ + phosphate | system | - | WP_007125273.1 or WP_007125274.1 or WP_040529354.1 or WP_081445803.1 | -
TRANS-RXN-132: uracil:H+ symporter;uracil:H+ symporter UraA | ⇌ | several | - | WP_007125121.1 | -
TRANS-RXN0-575: transport of maltose | → | several | - | WP_007125175.1 | -
TRANS-RXN-104: (S)-lactate transporter | ⇌ | several | - | WP_007126066.1 | -
RXN0-4522: methionine transport | ATP + H2O → ADP + H+ + phosphate | system | - | WP_007125475.1 or WP_007125476.1 or WP_007125477.1 or WP_007125804.1 or WP_007126817.1 | -
TRANS-RXN-366: cefoperazone ABC exporter | ATP + H2O → ADP + H+ + phosphate | system | 7.6.2.2 | WP_007127126.1 | -
TRANS-RXN0-530: urate:H+ symporter | ⇌ | several | - | WP_007126737.1 | -
TRANS-RXN0-511: L-methionine S-oxide transport | ATP + H2O → ADP + H+ + phosphate | system | - | WP_007125475.1 or WP_007125476.1 or WP_007125477.1 or WP_007125804.1 or WP_007126817.1 | -
ABC-18-RXN: transport of beta-D-galactose | ATP + H2O → ADP + H+ + phosphate | system | - | WP_007126440.1 | -
TRANS-RXN-40: L-arabinose exporter | ⇌ | several | - | WP_007125820.1 | -
TRANS-RXN-363: nalidixate efflux pump | → | several | - | WP_007126755.1 | -
TRANS-RXN-290: D-cystine ABC transporter | ATP + H2O → ADP + H+ + phosphate | system | - | WP_007125140.1 or WP_007125141.1 or WP_007127018.1 or WP_007127145.1 or WP_040530138.1 | -
RXN-10758: L-proline amide hydrolase | L-proline amide + H2O ⇌ ammonium + L-proline | system | 3.5.1.101 | WP_007125620.1 or WP_040529594.1 or WP_040530146.1 | 15066172
RXN-10757: (R,S)-piperidine-2-carboxamide | (S)-piperidine-2-carboxamide + H+ + H2O ⇌ ammonium + L-pipecolate | system | 3.5.1.101 | WP_007125620.1 or WP_040529594.1 or WP_040530146.1 | 15066172
TRANS-RXN-153A: transport and phosphorylation of salicin;transport of salicin | salicin + Hpr-pi-phospho-L-histidines → salicin 6-phosphate + -His- | system | 2.7.1.199 | WP_007125071.1 or WP_007125284.1 or WP_007125591.1 | -
RXN0-5297: salicin 6-phosphate glucohydrolase | salicin 6-phosphate + H2O → salicyl alcohol + beta-D-glucose 6-phosphate | system | 3.2.1.86 | WP_007125463.1 | -
TRANS-RXN0-617: homocystine ABC transporter | ATP + H2O → ADP + H+ + phosphate | system | - | WP_007125140.1 or WP_007125141.1 or WP_007127018.1 or WP_007127145.1 or WP_040530138.1 | -
TRANS-RXN-126A: branched chain amino acid transporter BrnQ | ⇌ | several | - | WP_007125740.1 | -
TRANS-RXN0-508: djenkolate ABC transporter | ATP + H2O → ADP + H+ + phosphate | system | - | WP_007125140.1 or WP_007125141.1 or WP_007127018.1 or WP_007127145.1 or WP_040530138.1 | -
ABC-34-RXN: transport of glycerol-3-phosphate | ATP + H2O → ADP + H+ + phosphate | system | - | WP_007126180.1 or WP_007126182.1 or WP_007126499.1 | -
RXN0-5205: Zn2+-exporting ATPase | ATP + H2O → ADP + H+ + phosphate | system | - | WP_007125910.1 | -
TRANS-RXN0-201: citrate:succinate antiporter | ⇌ | several | - | WP_007125483.1 | -
RXN-17755: melibionate:H+ symporter | ⇌ | several | - | WP_040529770.1 | -
TRANS-RXN0-540: 2-deoxy-D-glucose PTS permease | 2-Deoxy-D-glucose + Hpr-pi-phospho-L-histidines → 2-deoxy-D-glucose 6-phosphate + -His- | system | 2.7.1.199 | WP_007125000.1 or WP_007125001.1 or WP_007125002.1 or WP_007126916.1 | -
TRANS-RXN0-504: maltotetraose ABC transporter | ATP + H2O → ADP + H+ + phosphate | system | 7.5.2.1 | WP_007125978.1 or WP_007125980.1 or WP_007125981.1 | -
RXN0-5201: transport of beta-alanine | ⇌ | several | - | WP_007125006.1 or WP_007125471.1 or WP_007125943.1 or WP_040529517.1 | 4574696, 1097389
TRANS-RXN-3: K+ transporter Kup;K+ transporter TrkH;K+ transporter TrkG | ⇌ | several | - | WP_007126976.1 | -
TRANS-RXN-261: L-glutamate:4-aminobutyrate antiporter | ⇌ | several | - | WP_007125792.1 | -
RXN-18502: trans-4-hydroxy-L-proline dehydratase | trans-4-hydroxy-L-proline → (S)-1-pyrroline-5-carboxylate + H+ + H2O | system | 4.2.1.172 | WP_007125152.1 | -
RXN0-17: N-acetylmuramic acid PTS permease | Hpr-pi-phospho-L-histidines + N-Acetylmuramate → N-acetyl-D-muramate 6-phosphate + -His- | system | 2.7.1.192 | WP_007125178.1 | -
TRANS-RXN-168: trehalose PTS permease | Hpr-pi-phospho-L-histidines + alpha,alpha-trehalose → -His- + alpha,alpha-trehalose 6-phosphate | system | 2.7.1.201 | WP_007125178.1 | -
TRANS-RXN0-520: methyl-alpha-D-galactpyranoside transport | ⇌ | several | - | WP_040529770.1 | -
TRANS-RXN0-478: selenate ABC transporter;selenate  ABC transporter | ATP + H2O → ADP + H+ + phosphate | system | - | WP_007126823.1 | -
ABC-7-RXN: thiosulfate ABC transporter | ATP + H2O → ADP + H+ + phosphate | system | - | WP_007126823.1 | -
RXN-18435: 7,8-dihydro-8-oxoguanine DNA glycosylase | DNA-With-GO + H2O → 7,8-dihydro-8-oxoguanine + DNA with removed adenine mismatch leaving an AP site | system | 3.2.2.23 | WP_007126547.1 | -
RXN-19778: ubiquinol:hydrogen peroxide oxidoreductase | hydrogen peroxide + UQH2 → UQ + 2 H2O | system | - | WP_007126643.1 | -
TRANS-RXN-62A: transport of D-alanine | ⇌ | several | - | WP_007125006.1 or WP_007125471.1 or WP_007125943.1 or WP_040529517.1 | -
TRANS-RXN-194: calmodulin-stimulated calcium-ATPase;plastid envelope ATPase;calcium-transporting ATPase;plasma membrane calcium-transporting ATPase;plasma membrane Ca2+-ATPase | ATP + H2O → ADP + H+ + phosphate | system | - | WP_007126406.1 or WP_007126694.1 or WP_007126709.1 or WP_007126833.1 | -
TRANS-RXN-165: D-mannose PTS permease | D-Mannose + Hpr-pi-phospho-L-histidines → D-mannose-6-phosphate + -His- | system | 2.7.1.191 | WP_007125000.1 or WP_007125001.1 or WP_007125002.1 or WP_007126916.1 | -
TRANS-RXN-105: glycolate transporter | ⇌ | several | - | WP_007126066.1 | -
TRANS-RXN0-515: (R)-lactate transporter | ⇌ | several | - | WP_007126066.1 | -
TRANS-RXN-94: melibiose:H+ symporter;melibiose:H+/Na+/Li+ symporter | ⇌ | several | - | WP_040529770.1 | -
TRANS-RXN0-573: transport of a glycerophosphodiester | ATP + H2O → ADP + H+ + phosphate | system | - | WP_007126180.1 or WP_007126182.1 or WP_007126499.1 | -
ABC-4-RXN: L-arginine transporter | ATP + H2O → ADP + H+ + phosphate | system | 7.4.2.1 | WP_007125130.1 or WP_007126420.1 | -
ABC-19-RXN: transport of molybdate;molybdate ABC transporter | ATP + H2O → ADP + H+ + phosphate | system | - | WP_007126823.1 | -
TRANS-RXN-364: CCCP efflux pump | → | several | - | WP_007126755.1 | -
TRANS-RXN-291: diaminopimelate ABC transporter | ATP + H2O → ADP + H+ + phosphate | system | - | WP_007125140.1 or WP_007125141.1 or WP_007127018.1 or WP_007127145.1 or WP_040530138.1 | -
TRANS-RXN-155B: transport and phosphorylation of chitobiose | Chitobiose + Hpr-pi-phospho-L-histidines → N,N'-diacetylchitobiose 6'-phosphate + -His- | system | 2.7.1.196 | WP_007125058.1 or WP_007125186.1 or WP_007125457.1 or WP_007126589.1 or WP_007126768.1 | -
TRANS-RXN0-622: (S)-2-hydroxybutanoate transporter | ⇌ | several | - | WP_007126066.1 | -
TRANS-RXN-126B: branched chain amino acid transporter BrnQ | ⇌ | several | - | WP_007125740.1 | -
RXN-18054: alpha-galactosylglucosyldiacylglycerol synthase | 1,2-Diacyl-3-O-(alpha-D-glucopyranosyl)-sn-glycerol + UDP-alpha-D-galactose → 1,2-diacyl-3-O-(alpha-D-galactosyl)-(1->2)-(alpha-D-glucosyl)-sn-glycerol + H+ + UDP | system | - | WP_007127090.1 | -
RNTRACTIV-RXN: ribonucleoside triphosphate reductase activase | Reduced-flavodoxins + Ribonuc-tri-P-reductases-inactive + S-Adenosyl-L-methionine → 5'-deoxyadenosine + FMNH + L-methionine + H+ + Ribonuc-tri-P-reductases-active | system | - | WP_007126988.1 | -
RXN0-6550: 5'-deoxyadenosine nucleosidase | 5'-deoxyadenosine + H2O → adenine + 5-deoxy-D-ribose | system | - | WP_040529372.1 | -
TRANS-RXN0-202: methionine transport | ATP + H2O → ADP + H+ + phosphate | system | - | WP_007125475.1 or WP_007125476.1 or WP_007125477.1 or WP_007125804.1 or WP_007126817.1 | -
TRANS-RXN-241: Mn2+:H+ symporter | ⇌ | several | - | WP_007125169.1 | -
3.6.3.6-RXN: plasma membrane H+-ATPase;vacuolar H+-ATPase;H+-exporting ATPase | ATP + H2O → ADP + H+ + phosphate | system | 7.1.2.1 | WP_007125474.1 or WP_007126290.1 | -
TRANS-RXN0-541: transport of methyl-beta-D-galactoside | ATP + H2O → ADP + H+ + phosphate | system | - | WP_007126440.1 | -
CITLY-RXN: citrate lyase | citrate → acetate + oxaloacetate | system | 4.1.3.6 | WP_148449531.1 | -
TRANS-RXN0-486: S-methyl-L-methionine transporter | → | several | - | WP_007125602.1 | -
ABC-12-RXN: transport of L-glutamine | ATP + H2O → ADP + H+ + phosphate | system | 7.4.2.1 | WP_007125139.1 or WP_007125907.1 or WP_007126423.1 or WP_007126818.1 or WP_007127017.1 or WP_007127037.1 or WP_040530220.1 | -
RXN0-5202: transport of L-alanine | ⇌ | several | - | WP_007125006.1 or WP_007125471.1 or WP_007125943.1 or WP_040529517.1 | 15221223
TRANS-RXN-342: fosfomycin:H+ antiporter | ⇌ | several | - | WP_007125986.1 or WP_040529321.1 | -
TRANS-RXN-283: glycine betaine ABC transporter | ATP + H2O → ADP + H+ + phosphate | system | - | WP_007125680.1 or WP_007125727.1 or WP_007125728.1 or WP_007125729.1 | -
RXN-17726: lactulose galactohydrolase | lactulose + H2O → D-Fructose + beta-D-galactopyranose | system | - | WP_007126487.1 | -
URKI-RXN: uridine kinase | GTP + uridine → GDP + H+ + UMP | system | 2.7.1.48 | WP_007125137.1 | -
TRANS-RXN-237: transport of lipopolysaccharide | ATP + H2O → ADP + H+ + phosphate | system | - | WP_007126052.1 | -
PEPTIDYLPROLYL-ISOMERASE-RXN: peptidyl-prolyl cis-trans isomerase;Peptidyl-prolyl cis-trans isomerase B | Peptidylproline (omega=180) ⇌ Peptidylproline (omega=0) | system | 5.2.1.8 | WP_007125427.1 or WP_007125765.1 | -
SELENOCYSTEINE-LYASE-RXN: selenocysteine lyase | A(H2) + L-selenocysteine → an oxidized electron carrier + L-alanine + 2 H+ + selenide | system | 4.4.1.16 | WP_007125165.1 | -
MALTACETYLTRAN-RXN: maltose O-acetyltransferase | acetyl-CoA + Maltose → CoA + 6-O-acetyl-alpha-D-glucopyranosyl-(1rarr4)-D-glucose | system | 2.3.1.79 | WP_007125005.1 | -
RXN0-5455: 3-hydroxypropionaldehyde dehydrogenase | 3-hydroxypropionaldehyde + NAD(P)+ + H2O → 3-hydroxypropanoate + NADH-P-OR-NOP + 2 H+ | system | 1.2.1.99 | WP_007127175.1 | -
RXN-19387: glyoxal reductase | glyoxal + NADH-P-OR-NOP + H+ → glycolaldehyde + NAD(P)+ | system | 1.1.1.91 | WP_007125117.1 or WP_007125799.1 or WP_081445808.1 | -
RXN-8668: protein-methionine-S-oxide reductase | (2S)-2-amino-4-[(S)-methylsulfinyl]butanoic acid residue + Red-Thioredoxin → Ox-Thioredoxin + Protein-L-methionine + H2O | system | 1.8.4.11 | WP_007125824.1 or WP_040529852.1 | -
1.8.4.12-RXN: protein-methionine-S-oxide reductase | Ox-Thioredoxin + Protein-L-methionine + H2O ⇌ (2S)-2-amino-4-[(R)-methylsulfinyl]butanoic acid residue + Red-Thioredoxin | system | 1.8.4.12 | WP_007125327.1 or WP_007125823.1 | -
1.8.4.13-RXN: methionine-S-sulfoxide reductase;methionine sulfoxide reductase | L-methionine-(S)-S-oxide + Red-Thioredoxin → L-methionine + Ox-Thioredoxin + H2O | system | 1.8.4.13 | WP_007125824.1 or WP_040529852.1 | -
1.8.4.14-RXN: methionine sulfoxide reductase;methionine-(R)-sulfoxide reductase | L-methionine-(R)-S-oxide + Red-Thioredoxin → L-methionine + Ox-Thioredoxin + H2O | system | 1.8.4.14 | WP_007125327.1 or WP_007125823.1 or WP_007126791.1 | -